Secondary transporters in an organism or community that the file does not name
Subsystem of SRR9206507.asm1 (Gibbons-Lab/2021_microbiome_course_data), a genome-scale metabolic model of an organism or community that the file does not name. It holds 6 reactions and 7 genes.
The model file names no subsystems; reactions are grouped by the subsystem or pathway that their identifiers have in BiGG, VMH, KEGG or MetaCyc, so a group may be only a fragment of its pathway.

1. ABG4t2
   4-aminobenzoate-glutamate [extracellular space] + H+ [extracellular space] -> 4-aminobenzoate-glutamate [cytosol] + H+ [cytosol]
   Genes: k141_70_234

2. CAt6
   Calcium [cytosol] + Sodium [extracellular space] <-> Calcium [extracellular space] + Sodium [cytosol]
   Genes: k141_1_143
   Rhea 29255, 29256; MetaNetX MNXR96460

3. GALt2_3
   Beta D-Galactose [extracellular space] + H+ [extracellular space] -> Beta D-Galactose [cytosol] + H+ [cytosol]

4. NAt6
   H+ [extracellular space] + Sodium [extracellular space] -> H+ [cytosol] + Sodium [cytosol]
   Genes: k141_11_8 or k141_53_284 or k141_69_255

5. D sorbitol transport in via proton symport
   H+ [extracellular space] + D-Sorbitol [extracellular space] -> H+ [cytosol] + D-Sorbitol [cytosol]
   Genes: k141_1_132
   MetaNetX MNXR104291

6. Major Facilitator(MFS) TCDB:2.A.1.14.6
   Sodium [extracellular space] + Phosphate [extracellular space] -> Sodium [cytosol] + Phosphate [cytosol]
   Genes: k141_64_87
   MetaNetX MNXR102849

Genes: k141_70_234, k141_1_143, k141_11_8, k141_53_284, k141_69_255, k141_1_132, k141_64_87